Terpenoid backbone biosynthesis in an organism or community that the file does not name
Subsystem of panLactobacillus_crispatus (korem-lab/pymgpipe), a genome-scale metabolic model of an organism or community that the file does not name. It holds 14 reactions.

reaction | equation | compartment | EC | gene rule | PMID
1-deoxy-D-xylulose 5-phosphate synthase | Glyceraldehyde 3-phosphate + H+ + Pyruvate → CO2 + 1-deoxy-D-xylulose 5-phosphate | cytosol | 2.2.1.7 | - | -
1-deoxy-D-xylulose reductoisomerase | 1-deoxy-D-xylulose 5-phosphate + H+ + NADPH → 2-C-methyl-D-erythritol 4-phosphate + NADP+ | cytosol | 1.1.1.267 | - | -
2-C-methyl-D-erythritol 4-phosphate cytidylyltransferase | 2-C-methyl-D-erythritol 4-phosphate + CTP + H+ → 4-(cytidine 5-diphospho)-2-C-methyl-D-erythritol + Diphosphate | cytosol | 2.7.7.60 | - | -
4-(cytidine 5-diphospho)-2-C-methyl-D-erythritol kinase | 4-(cytidine 5-diphospho)-2-C-methyl-D-erythritol + ATP → 2-phospho-4-(cytidine 5-diphospho)-2-C-methyl-D-erythritol + ADP + H+ | cytosol | 2.7.1.148 | - | -
2-C-methyl-D-erythritol 2,4-cyclodiphosphate synthase | 2-phospho-4-(cytidine 5-diphospho)-2-C-methyl-D-erythritol → 2-C-methyl-D-erythritol 2,4-cyclodiphosphate + CMP | cytosol | 4.6.1.12 | - | -
2C-methyl-D-erythritol 2,4 cyclodiphosphate dehydratase | 2-C-methyl-D-erythritol 2,4-cyclodiphosphate + NADH → 1-hydroxy-2-methyl-2-(E)-butenyl 4-diphosphate + H2O + NAD+ | cytosol | - | - | -
1-hydroxy-2-methyl-2-(E)-butenyl 4-diphosphate reductase (dmpp) | 1-hydroxy-2-methyl-2-(E)-butenyl 4-diphosphate + H+ + NADH → Dimethylallyl diphosphate + H2O + NAD+ | cytosol | 1.17.1.2 | - | -
dimethylallyl-diphosphate:leachianone-G 2-dimethylallyltransferase | Dimethylallyl diphosphate + Leachianone G ⇌ Diphosphate + Sophoraflavanone G | cytosol | - | - | -
dimethylallyl-diphosphate:naringenin 8-dimethylallyltransferase | Dimethylallyl diphosphate + Naringenin ⇌ Flavaprenin + Diphosphate | cytosol | - | - | -
geranylgeranyltranstransferase | 2-trans,6-trans,10-trans-geranylgeranyl diphosphate(3-) + Isopentenyl diphosphate → all-trans-Pentaprenyl diphosphate + Diphosphate | cytosol | 2.5.1.81 | - | -
trans-pentaprenyltranstransferase | Isopentenyl diphosphate + all-trans-Pentaprenyl diphosphate → all-trans-Hexaprenyl diphosphate + Diphosphate | cytosol | 2.5.1.- | - | -
trans-hexaprenyltranstransferase | all-trans-Hexaprenyl diphosphate + Isopentenyl diphosphate → all-trans-Heptaprenyl diphosphate + Diphosphate | cytosol | 2.5.1.- | - | -
all-trans-Heptaprenyltransferase | all-trans-Heptaprenyl diphosphate + Isopentenyl diphosphate → all-trans-Octaprenyl diphosphate + Diphosphate | cytosol | - | - | -
S-prenyl-L-cysteine:oxygen oxidoreductase | H2O + O2 + Prenyl-L-cysteine ⇌ L-cysteine + Hydrogen peroxide + Prenal | cytosol | - | - | -